Transport, periplasmatic in Salmonella enterica subsp enterica serovar Enteritidis str 607307 2 (part 2 of 2)
Subsystem of AGORA2 Salmonella enterica subsp enterica serovar Enteritidis str 607307 2, a genome-scale metabolic model of Salmonella enterica subsp enterica serovar Enteritidis str 607307 2, version 2.01. It holds 406 reactions.

- Gly-Cys [extracellular space] <-> Gly-Cys [periplasm]. Gly-Cys diffusion extracellular to periplasm, no gene assigned.
- ATP [cytosol] + Gly-Cys [periplasm] + H2O [cytosol] -> ADP [cytosol] + Gly-Cys [cytosol] + H+ [cytosol] + phosphate [cytosol]. Gly-Cys ABC transporter, periplasmatic, no gene assigned.
- Glycerol [extracellular space] <-> Glycerol [periplasm]. Glycerol diffusion extracellular to periplasm, no gene assigned.
- Glycerol [cytosol] <-> Glycerol [periplasm]. Glycerol Transport via Channel, periplasmatic, no gene assigned.
- Glycyl-L-glutamine [extracellular space] <-> Glycyl-L-glutamine [periplasm]. Glycyl-L-glutamine diffusion extracellular to periplasm, no gene assigned.
- ATP [cytosol] + Glycyl-L-glutamine [periplasm] + H2O [cytosol] -> ADP [cytosol] + Glycyl-L-glutamine [cytosol] + H+ [cytosol] + phosphate [cytosol]. Glycyl-L-glutamine transport via ABC system, periplasmatic, no gene assigned.
- Glycyl-L-glutamate [extracellular space] <-> Glycyl-L-glutamate [periplasm]. Glycyl-L-glutamate diffusion extracellular to periplasm, no gene assigned.
- ATP [cytosol] + Glycyl-L-glutamate [periplasm] + H2O [cytosol] -> ADP [cytosol] + Glycyl-L-glutamate [cytosol] + H+ [cytosol] + phosphate [cytosol]. Glycyl-L-glutamate transport via ABC system, periplasmatic, no gene assigned.
- Glycylleucine [extracellular space] <-> Glycylleucine [periplasm]. Glycylleucine diffusion extracellular to periplasm, no gene assigned.
- Glycylleucine [periplasm] + H+ [periplasm] -> Glycylleucine [cytosol] + H+ [cytosol]. Transport of Glycylleucine by the Apical Pept1 Amino Acid Transporters, periplasmatic, no gene assigned.
- Glycyl-L-methionine [extracellular space] <-> Glycyl-L-methionine [periplasm]. Glycyl-L-methionine diffusion extracellular to periplasm, no gene assigned.
- ATP [cytosol] + Glycyl-L-methionine [periplasm] + H2O [cytosol] -> ADP [cytosol] + Glycyl-L-methionine [cytosol] + H+ [cytosol] + phosphate [cytosol]. Glycyl-L-methionine transport via ABC system, periplasmatic, no gene assigned.
- Glycylphenylalanine [extracellular space] <-> Glycylphenylalanine [periplasm]. Glycylphenylalanine diffusion extracellular to periplasm, no gene assigned.
- ATP [cytosol] + Glycylphenylalanine [periplasm] + H2O [cytosol] -> ADP [cytosol] + Glycylphenylalanine [cytosol] + H+ [cytosol] + phosphate [cytosol]. Glycyl-L-phenylalanine transport via ABC system, periplasmatic, no gene assigned.
- Glycylproline [extracellular space] <-> Glycylproline [periplasm]. Glycylproline diffusion extracellular to periplasm, no gene assigned.
- ATP [cytosol] + Glycylproline [periplasm] + H2O [cytosol] -> ADP [cytosol] + Glycylproline [cytosol] + H+ [cytosol] + phosphate [cytosol]. Glycyl-L-proline transport via ABC system, periplasmatic, no gene assigned.
- Glycyl-L-tyrosine [extracellular space] <-> Glycyl-L-tyrosine [periplasm]. Glycyl-L-tyrosine diffusion extracellular to periplasm, no gene assigned.
- ATP [cytosol] + Glycyl-L-tyrosine [periplasm] + H2O [cytosol] -> ADP [cytosol] + Glycyl-L-tyrosine [cytosol] + H+ [cytosol] + phosphate [cytosol]. Glycyl-L-tyrosine transport via ABC system, periplasmatic, no gene assigned.
- Glycine [extracellular space] <-> Glycine [periplasm]. Glycine diffusion extracellular to periplasm, no gene assigned.
- Glycine [periplasm] + H+ [periplasm] <-> Glycine [cytosol] + H+ [cytosol]. Glycine Reversible Transport via Proton Symport, periplasmatic, no gene assigned.
- H2O [extracellular space] <-> H2O [periplasm]. Water diffusion extracellular to periplasm, no gene assigned.
- H2O [periplasm] <-> H2O [cytosol]. H2O Transport via Diffusion, periplasmatic, no gene assigned.
- Hydrogen sulfide [extracellular space] <-> Hydrogen sulfide [periplasm]. Hydrogen sulfide diffusion extracellular to periplasm, no gene assigned.
- Hydrogen sulfide [periplasm] <-> Hydrogen sulfide [cytosol]. h2s transport (diffusion), periplasmatic, no gene assigned.
- Hexadecanoate (n-C16:0) [extracellular space] <-> Hexadecanoate (n-C16:0) [periplasm]. Hexadecanoate (n-C16:0) diffusion extracellular to periplasm, no gene assigned.
- H+ [periplasm] + Hexadecanoate (n-C16:0) [periplasm] -> H+ [cytosol] + Hexadecanoate (n-C16:0) [cytosol]. Hexadecanoate transport via proton symport, periplasmatic, no gene assigned.
- ATP [cytosol] + H2O [cytosol] + Hg2+ [cytosol] -> ADP [cytosol] + H+ [cytosol] + Hg2+ [periplasm] + phosphate [cytosol]. Mercury (Hg+2) ABC transporter, periplasmatic, no gene assigned.
- Hg2+ [extracellular space] <-> Hg2+ [periplasm]. Hg2+ diffusion extracellular to periplasm, no gene assigned.
- L-histidine [extracellular space] <-> L-histidine [periplasm]. L-histidine diffusion extracellular to periplasm, no gene assigned.
- L-histidine [cytosol] <-> L-histidine [periplasm]. Transport of L-Histidine by Y+ Transporter, periplasmatic, no gene assigned.
- ATP [cytosol] + H2O [cytosol] + L-histidine [periplasm] -> ADP [cytosol] + H+ [cytosol] + L-histidine [cytosol] + phosphate [cytosol]. L-histidine transport via ABC system, periplasmatic (EC 3.6.3.21), no gene assigned.
- H+ [periplasm] + L-histidine [periplasm] -> H+ [cytosol] + L-histidine [cytosol]. L histidine transport in via proton symport, periplasmatic, no gene assigned.
- Hypoxanthine [extracellular space] <-> Hypoxanthine [periplasm]. Hypoxanthine diffusion extracellular to periplasm, no gene assigned.
- Hypoxanthine [periplasm] <-> Hypoxanthine [cytosol]. Hypoxanthine Transport, periplasmatic, no gene assigned.
- H+ [extracellular space] <-> H+ [periplasm]. proton diffusion extracellular to periplasm, no gene assigned.
- L-Idonate [extracellular space] <-> L-Idonate [periplasm]. L-Idonate diffusion extracellular to periplasm, no gene assigned.
- H+ [periplasm] + L-Idonate [periplasm] <-> H+ [cytosol] + L-Idonate [cytosol]. L-idonate transport via proton symport, reversible, periplasmatic (EC 3.6.3), no gene assigned.
- L-isoleucine [extracellular space] <-> L-isoleucine [periplasm]. L-isoleucine diffusion extracellular to periplasm, no gene assigned.
- ATP [cytosol] + H2O [cytosol] + L-isoleucine [periplasm] -> ADP [cytosol] + H+ [cytosol] + L-isoleucine [cytosol] + phosphate [cytosol]. L-isoleucine transport via ABC system, periplasmatic, no gene assigned.
- H+ [periplasm] + L-isoleucine [periplasm] <-> H+ [cytosol] + L-isoleucine [cytosol]. L-isoleucine reversible transport via proton symport, periplasmatic, no gene assigned.
- Isoniazid [extracellular space] <-> Isoniazid [periplasm]. Isoniazid diffusion extracellular to periplasm, no gene assigned.
- Isoniazid [periplasm] <-> Isoniazid [cytosol]. Isoniazid permease, periplasmatic, no gene assigned.
- potassium [extracellular space] <-> potassium [periplasm]. potassium diffusion extracellular to periplasm, no gene assigned.
- potassium [periplasm] <-> potassium [cytosol]. potassium transport via uniport reversible (facilitated diffusion), periplasmatic, no gene assigned.
- H+ [periplasm] + potassium [cytosol] -> H+ [cytosol] + potassium [periplasm]. potassium proton antiporter irreversible, periplasmatic, no gene assigned.
- D-lactate [extracellular space] <-> D-lactate [periplasm]. D-lactate diffusion extracellular to periplasm, no gene assigned.
- H+ [periplasm] + D-lactate [periplasm] <-> H+ [cytosol] + D-lactate [cytosol]. D-Lactate Transport via Proton Symport, periplasmatic, no gene assigned.
- L-lactate [extracellular space] <-> L-lactate [periplasm]. L-lactate diffusion extracellular to periplasm, no gene assigned.
- H+ [periplasm] + L-lactate [periplasm] <-> H+ [cytosol] + L-lactate [cytosol]. L-Lactate Reversible Transport via Proton Symport, periplasmatic, no gene assigned.
- L-leucine [extracellular space] <-> L-leucine [periplasm]. L-leucine diffusion extracellular to periplasm, no gene assigned.
- ATP [cytosol] + H2O [cytosol] + L-leucine [periplasm] -> ADP [cytosol] + H+ [cytosol] + L-leucine [cytosol] + phosphate [cytosol]. L-leucine transport via ABC system, periplasmatic, no gene assigned.
- H+ [periplasm] + L-leucine [periplasm] <-> H+ [cytosol] + L-leucine [cytosol]. L-leucine reversible transport via proton symport, periplasmatic, no gene assigned.
- Maltohexaose [extracellular space] <-> Maltohexaose [periplasm]. Maltohexaose diffusion extracellular to periplasm, no gene assigned.
- ATP [cytosol] + H2O [cytosol] + Maltohexaose [periplasm] -> ADP [cytosol] + H+ [cytosol] + Maltohexaose [cytosol] + phosphate [cytosol]. maltohexaose transport via ABC system, periplasmatic, no gene assigned.
- maltotriose [extracellular space] <-> maltotriose [periplasm]. maltotriose diffusion extracellular to periplasm, no gene assigned.
- ATP [cytosol] + H2O [cytosol] + maltotriose [periplasm] -> ADP [cytosol] + H+ [cytosol] + maltotriose [cytosol] + phosphate [cytosol]. Maltotriose transport via ABC system, periplasmatic (EC 3.6.3), no gene assigned.
- Maltose [extracellular space] <-> Maltose [periplasm]. Maltose diffusion extracellular to periplasm, no gene assigned.
- ATP [cytosol] + H2O [cytosol] + Maltose [periplasm] -> ADP [cytosol] + H+ [cytosol] + Maltose [cytosol] + phosphate [cytosol]. maltose transport via ABC system, periplasmatic (EC 3.6.3.19), no gene assigned.
- Maltose [periplasm] + Phosphoenolpyruvate [cytosol] -> Maltose 6-phosphate [cytosol] + Pyruvate [cytosol]. maltose transport via PEP:Pyr PTS, periplasmatic, no gene assigned.
- L-malate [extracellular space] <-> L-malate [periplasm]. (S)-malate(2-) diffusion extracellular to periplasm, no gene assigned.
- L-malate [periplasm] + Sodium [periplasm] <-> L-malate [cytosol] + Sodium [cytosol]. na1[c]/malate symporter, periplasmatic, no gene assigned.
- H+ [periplasm] + L-malate [periplasm] <-> H+ [cytosol] + L-malate [cytosol]. L-malate reversible transport via proton symport, periplasmatic, no gene assigned.
- 2 H+ [periplasm] + L-malate [periplasm] -> 2 H+ [cytosol] + L-malate [cytosol]. Malate transport via proton symport (2 H), periplasmatic, no gene assigned.
- D-Mannose 6-phosphate [extracellular space] <-> D-Mannose 6-phosphate [periplasm]. D-Mannose 6-phosphate diffusion extracellular to periplasm, no gene assigned.
- D-Mannose 6-phosphate [periplasm] + 2 phosphate [cytosol] -> D-Mannose 6-phosphate [cytosol] + 2 phosphate [periplasm]. Mannose-6-phosphate transport via phosphate antiport, periplasmatic, no gene assigned.
- mannotriose (beta-1,4) [extracellular space] <-> mannotriose (beta-1,4) [periplasm]. mannotriose (beta-1,4) diffusion extracellular to periplasm, no gene assigned.
- ATP [cytosol] + H2O [cytosol] + mannotriose (beta-1,4) [periplasm] -> ADP [cytosol] + H+ [cytosol] + mannotriose (beta-1,4) [cytosol] + phosphate [cytosol]. mannotriose transport via ABC transporter, periplasmatic, no gene assigned.
- D-Mannose [extracellular space] <-> D-Mannose [periplasm]. D-Mannose diffusion extracellular to periplasm, no gene assigned.
- ATP [cytosol] + H2O [cytosol] + D-Mannose [periplasm] -> ADP [cytosol] + H+ [cytosol] + D-Mannose [cytosol] + phosphate [cytosol]. mannose transport via ABC transporter, periplasmatic, no gene assigned.
- D-Mannose [periplasm] + Phosphoenolpyruvate [cytosol] -> D-Mannose 6-phosphate [cytosol] + Pyruvate [cytosol]. D-mannose transport via PEP:Pyr PTS, periplasmatic, no gene assigned.
- Melibiose [extracellular space] <-> Melibiose [periplasm]. Melibiose diffusion extracellular to periplasm, no gene assigned.
- ATP [cytosol] + H2O [cytosol] + Melibiose [periplasm] -> ADP [cytosol] + H+ [cytosol] + Melibiose [cytosol] + phosphate [cytosol]. melibiose transport via ABC system (import), periplasmatic, no gene assigned.
- H+ [periplasm] + Melibiose [periplasm] <-> H+ [cytosol] + Melibiose [cytosol]. Melibiose transport in via symport, reversible, periplasmatic, no gene assigned.
- methanol [extracellular space] <-> methanol [periplasm]. methanol diffusion extracellular to periplasm, no gene assigned.
- methanol [periplasm] <-> methanol [cytosol]. Methanol Diffusion, periplasmatic, no gene assigned.
- L-methionyl-L-alanine [extracellular space] <-> L-methionyl-L-alanine [periplasm]. L-methionyl-L-alanine diffusion extracellular to periplasm, no gene assigned.
- ATP [cytosol] + H2O [cytosol] + L-methionyl-L-alanine [periplasm] -> ADP [cytosol] + H+ [cytosol] + L-methionyl-L-alanine [cytosol] + phosphate [cytosol]. L-methionyl-L-alanine transport via ABC system, periplasmatic, no gene assigned.
- L-methionine-R-sulfoxide [extracellular space] <-> L-methionine-R-sulfoxide [periplasm]. L-methionine-R-sulfoxide diffusion extracellular to periplasm, no gene assigned.
- ATP [cytosol] + H2O [cytosol] + L-methionine-R-sulfoxide [periplasm] -> ADP [cytosol] + H+ [cytosol] + L-methionine-R-sulfoxide [cytosol] + phosphate [cytosol]. L-methionine R-oxide transport via ABC system, periplasmatic, no gene assigned.
- L-Methionine Sulfoxide [extracellular space] <-> L-Methionine Sulfoxide [periplasm]. L-Methionine Sulfoxide diffusion extracellular to periplasm, no gene assigned.
- ATP [cytosol] + H2O [cytosol] + L-Methionine Sulfoxide [periplasm] -> ADP [cytosol] + H+ [cytosol] + L-Methionine Sulfoxide [cytosol] + phosphate [cytosol]. L-methionine S-oxide transport via ABC system, periplasmatic, no gene assigned.
- D-Methionine [extracellular space] <-> D-Methionine [periplasm]. D-Methionine diffusion extracellular to periplasm, no gene assigned.
- ATP [cytosol] + H2O [cytosol] + D-Methionine [periplasm] -> ADP [cytosol] + H+ [cytosol] + D-Methionine [cytosol] + phosphate [cytosol]. D-methionine transport via ABC system, periplasmatic, no gene assigned.
- L-methionine [extracellular space] <-> L-methionine [periplasm]. L-methionine diffusion extracellular to periplasm, no gene assigned.
- ATP [cytosol] + H2O [cytosol] + L-methionine [periplasm] -> ADP [cytosol] + H+ [cytosol] + L-methionine [cytosol] + phosphate [cytosol]. L-methionine transport via ABC system, periplasmatic, no gene assigned.
- magnesium [extracellular space] <-> magnesium [periplasm]. magnesium diffusion extracellular to periplasm, no gene assigned.
- ATP [cytosol] + H2O [cytosol] + magnesium [periplasm] -> ADP [cytosol] + H+ [cytosol] + magnesium [cytosol] + phosphate [cytosol]. magnesium transport via ABC system, periplasmatic, no gene assigned.
- magnesium [cytosol] <-> magnesium [periplasm]. magnesium transport in/out via permease (no H+), periplasmatic, no gene assigned.
- Menaquinone 8 [cytosol] <-> Menaquinone 8 [periplasm]. Menaquinone Secretion/ Uptake (Menaquinone 8), periplasmatic, no gene assigned.
- Menaquinone 8 [extracellular space] <-> Menaquinone 8 [periplasm]. Menaquinone 8 diffusion extracellular to periplasm, no gene assigned.
- Mn2+ [extracellular space] <-> Mn2+ [periplasm]. Mn2+ diffusion extracellular to periplasm, no gene assigned.
- ATP [cytosol] + H2O [cytosol] + Mn2+ [periplasm] -> ADP [cytosol] + H+ [cytosol] + Mn2+ [cytosol] + phosphate [cytosol]. manganese transport via ABC system, periplasmatic, no gene assigned.
- H+ [periplasm] + Mn2+ [periplasm] -> H+ [cytosol] + Mn2+ [cytosol]. manganese transport in via proton symport, periplasmatic, no gene assigned.
- D-Mannitol [extracellular space] <-> D-Mannitol [periplasm]. D-Mannitol diffusion extracellular to periplasm, no gene assigned.
- D-Mannitol [periplasm] + Phosphoenolpyruvate [cytosol] -> D-Mannitol 1-phosphate [cytosol] + Pyruvate [cytosol]. mannitol transport via PEP:Pyr PTS, periplasmatic, no gene assigned.
- Sodium [extracellular space] <-> Sodium [periplasm]. Sodium diffusion extracellular to periplasm, no gene assigned.
- H+ [periplasm] + Sodium [cytosol] -> H+ [cytosol] + Sodium [periplasm]. sodium transport out via proton antiport, periplasmatic, no gene assigned.
- Nitrosochloramphenicol [extracellular space] <-> Nitrosochloramphenicol [periplasm]. Nitrosochloramphenicol diffusion extracellular to periplasm, no gene assigned.
- Ammonium [periplasm] <-> Ammonium [cytosol]. Transport of Ammonium ion, periplasmatic, no gene assigned.
- Ammonium [extracellular space] <-> Ammonium [periplasm]. Ammonium diffusion extracellular to periplasm, no gene assigned.
- nickel [extracellular space] <-> nickel [periplasm]. nickel diffusion extracellular to periplasm, no gene assigned.
- ATP [cytosol] + H2O [cytosol] + nickel [periplasm] -> ADP [cytosol] + H+ [cytosol] + nickel [cytosol] + phosphate [cytosol]. nickel transport via ABC system, periplasmatic, no gene assigned.
- NMN [extracellular space] <-> NMN [periplasm]. NMN diffusion extracellular to periplasm, no gene assigned.
- NMN [periplasm] -> NMN [cytosol]. NMN permease, periplasmatic, no gene assigned.
- Nitrite [extracellular space] <-> Nitrite [periplasm]. Nitrite diffusion extracellular to periplasm, no gene assigned.
- H+ [periplasm] + Nitrite [periplasm] -> H+ [cytosol] + Nitrite [cytosol]. nitrite transport in via proton symport, irreversible, periplasmatic, no gene assigned.
- Nitrite [cytosol] + Nitrate [periplasm] -> Nitrite [periplasm] + Nitrate [cytosol]. nitrate transport in via nitrite antiport, periplasmatic, no gene assigned.
- Nitrate [extracellular space] <-> Nitrate [periplasm]. Nitrate diffusion extracellular to periplasm, no gene assigned.
- H+ [periplasm] + Nitrate [periplasm] -> H+ [cytosol] + Nitrate [cytosol]. nitrate transport in via proton symport, periplasmatic, no gene assigned.
- Nitrazepam, Benzalin, Neozepam [extracellular space] <-> Nitrazepam, Benzalin, Neozepam [periplasm]. Nitrazepam, Benzalin, Neozepam diffusion extracellular to periplasm, no gene assigned.
- O2 [periplasm] -> O2 [cytosol]. O2 transport in via diffusion, periplasmatic, no gene assigned.
- O2 [extracellular space] <-> O2 [periplasm]. O2 diffusion extracellular to periplasm, no gene assigned.
- Oxaloacetate [extracellular space] <-> Oxaloacetate [periplasm]. Oxaloacetate diffusion extracellular to periplasm (EC 5.3.2.2), no gene assigned.
- H+ [periplasm] + Oxaloacetate [periplasm] <-> H+ [cytosol] + Oxaloacetate [cytosol]. Oxaloacetate transport in via proton symport reversible, periplasmatic, no gene assigned.
- octadecanoate (n-C18:0) [extracellular space] <-> octadecanoate (n-C18:0) [periplasm]. octadecanoate (n-C18:0) diffusion extracellular to periplasm, no gene assigned.
- H+ [periplasm] + octadecanoate (n-C18:0) [periplasm] -> H+ [cytosol] + octadecanoate (n-C18:0) [cytosol]. Octadecanoate transport via proton symport, periplasmatic, no gene assigned.
- oxalate(2-) [cytosol] -> oxalate(2-) [periplasm]. Oxalate secretion by diffusion, periplasmatic, no gene assigned.
- oxalate(2-) [extracellular space] <-> oxalate(2-) [periplasm]. oxalate(2-) diffusion extracellular to periplasm, no gene assigned.
- Lead [extracellular space] <-> Lead [periplasm]. Lead diffusion extracellular to periplasm, no gene assigned.
- ATP [cytosol] + H2O [cytosol] + Lead [cytosol] -> ADP [cytosol] + H+ [cytosol] + Lead [periplasm] + phosphate [cytosol]. Lead (Pb+2) ABC transporter, periplasmatic, no gene assigned.
- p-Cresol [extracellular space] <-> p-Cresol [periplasm]. p-Cresol diffusion extracellular to periplasm, no gene assigned.
- H+ [periplasm] + p-Cresol [periplasm] <-> H+ [cytosol] + p-Cresol [cytosol]. p-cresol transport via proton symport, periplasmatic, no gene assigned.
- Protoheme [extracellular space] <-> Protoheme [periplasm]. Protoheme diffusion extracellular to periplasm, no gene assigned.
- ATP [cytosol] + H2O [cytosol] + Protoheme [periplasm] -> ADP [cytosol] + H+ [cytosol] + Protoheme [cytosol] + phosphate [cytosol]. Heme transport via ABC system, periplasmatic, no gene assigned.
- L-phenylalanine [extracellular space] <-> L-phenylalanine [periplasm]. L-phenylalanine diffusion extracellular to periplasm, no gene assigned.
- H+ [periplasm] + L-phenylalanine [periplasm] -> H+ [cytosol] + L-phenylalanine [cytosol]. L-phenylalanine transport via proton symport, periplasmatic, no gene assigned.
- L-phenylalanine [periplasm] <-> L-phenylalanine [cytosol]. Transport of L-Phenylalanine  via Diffusion, periplasmatic, no gene assigned.
- Pimelate [extracellular space] <-> Pimelate [periplasm]. Pimelate diffusion extracellular to periplasm, no gene assigned.
- Pimelate [periplasm] <-> Pimelate [cytosol]. pimelate transport via diffusion, reversible, periplasmatic, no gene assigned.
- ATP [cytosol] + H2O [cytosol] + phosphate [periplasm] -> ADP [cytosol] + H+ [cytosol] + 2 phosphate [cytosol]. phosphate transport via ABC system, periplasmatic, no gene assigned.
- H+ [periplasm] + phosphate [periplasm] -> H+ [cytosol] + phosphate [cytosol]. PIt6b irreversible, periplasmatic, no gene assigned.
- 3 Sodium [periplasm] + phosphate [periplasm] -> 3 Sodium [cytosol] + phosphate [cytosol]. PIt7ir, periplasmatic, no gene assigned.
- phosphate [extracellular space] <-> phosphate [periplasm]. hydrogenphosphate diffusion extracellular to periplasm, no gene assigned.
- (R)-Pantothenate [extracellular space] <-> (R)-Pantothenate [periplasm]. (R)-Pantothenate diffusion extracellular to periplasm, no gene assigned.
- Sodium [periplasm] + (R)-Pantothenate [periplasm] -> Sodium [cytosol] + (R)-Pantothenate [cytosol]. Pantothenate sodium symporter, periplasmatic, no gene assigned.
- H+ [cytosol] + Propionate [cytosol] <-> H+ [periplasm] + Propionate [periplasm]. Propionate transport via proton symport reversible, periplasmatic, no gene assigned.
- Propionate [extracellular space] <-> Propionate [periplasm]. propionate diffusion extracellular to periplasm, no gene assigned.
- H+ [cytosol] + Diphosphate [cytosol] -> H+ [periplasm] + Diphosphate [periplasm]. Diphosphate export via proton symport, periplasmatic, no gene assigned.
- Diphosphate [extracellular space] <-> Diphosphate [periplasm]. Diphosphate diffusion extracellular to periplasm, no gene assigned.
- Phenylpropanoate [extracellular space] <-> Phenylpropanoate [periplasm]. Phenylpropanoate diffusion extracellular to periplasm, no gene assigned.
- H+ [periplasm] + Phenylpropanoate [periplasm] <-> H+ [cytosol] + Phenylpropanoate [cytosol]. 3-phenylpropionate transport via proton symport, reversible, periplasmatic, no gene assigned.
- L-proline [extracellular space] <-> L-proline [periplasm]. L-proline diffusion extracellular to periplasm, no gene assigned.
- L-proline [periplasm] <-> L-proline [cytosol]. Transport of Proline via Pat4, periplasmatic, no gene assigned.
- ATP [cytosol] + H2O [cytosol] + L-proline [periplasm] -> ADP [cytosol] + H+ [cytosol] + phosphate [cytosol] + L-proline [cytosol]. L-proline transport via ABC system, periplasmatic, no gene assigned.
- H+ [periplasm] + L-proline [periplasm] -> H+ [cytosol] + L-proline [cytosol]. L proline transport in via proton symport, periplasmatic, no gene assigned.
- Sodium [periplasm] + L-proline [periplasm] -> Sodium [cytosol] + L-proline [cytosol]. Na+/Proline-L Symporter, periplasmatic, no gene assigned.
- Putrescine [extracellular space] <-> Putrescine [periplasm]. Putrescine diffusion extracellular to periplasm, no gene assigned.
- ATP [cytosol] + H2O [cytosol] + Putrescine [periplasm] -> ADP [cytosol] + H+ [cytosol] + phosphate [cytosol] + Putrescine [cytosol]. Putrescine-ABC transport, periplasmatic (EC 3.6.3.31), no gene assigned.
- H+ [periplasm] + Putrescine [periplasm] -> H+ [cytosol] + Putrescine [cytosol]. putrescine transport in via proton symport, periplasmatic, no gene assigned.
- Pyruvate [extracellular space] <-> Pyruvate [periplasm]. pyruvate diffusion extracellular to periplasm, no gene assigned.
- Riboflavin [extracellular space] <-> Riboflavin [periplasm]. Riboflavin diffusion extracellular to periplasm, no gene assigned.
- H+ [periplasm] + Riboflavin [periplasm] <-> H+ [cytosol] + Riboflavin [cytosol]. riboflavin transport in via proton symport reversible, periplasmatic, no gene assigned.
- D-ribose [extracellular space] <-> D-ribose [periplasm]. D-ribose diffusion extracellular to periplasm, no gene assigned.
- ATP [cytosol] + H2O [cytosol] + D-ribose [periplasm] -> ADP [cytosol] + H+ [cytosol] + phosphate [cytosol] + D-ribose [cytosol]. D-ribose transport via ABC system, periplasmatic (EC 3.6.3.17), no gene assigned.
- ATP [cytosol] + H2O [cytosol] + D-ribose [cytosol] -> ADP [cytosol] + H+ [cytosol] + phosphate [cytosol] + D-ribose [periplasm]. D-ribose transport out via ABC system, periplasmatic, no gene assigned.
- L-Rhamnose [extracellular space] <-> L-Rhamnose [periplasm]. L-Rhamnose diffusion extracellular to periplasm, no gene assigned.
- H+ [periplasm] + L-Rhamnose [periplasm] <-> H+ [cytosol] + L-Rhamnose [cytosol]. L-rhamnose transport via proton symport, periplasmatic, no gene assigned.
- Salicin [extracellular space] <-> Salicin [periplasm]. Salicin diffusion extracellular to periplasm, no gene assigned.
- Phosphoenolpyruvate [cytosol] + Salicin [periplasm] -> Pyruvate [cytosol] + Salicin 6-phosphate [cytosol]. salicin transport via PEP:Pyr PTS, periplasmatic, no gene assigned.
- D-glucitol [extracellular space] <-> D-glucitol [periplasm]. D-glucitol diffusion extracellular to periplasm, no gene assigned.
- Phosphoenolpyruvate [cytosol] + D-glucitol [periplasm] -> Pyruvate [cytosol] + D-Sorbitol 6-phosphate [cytosol]. D sorbitol transport via PEPPyr PTS, periplasmatic, no gene assigned.
- H+ [periplasm] + D-glucitol [periplasm] <-> H+ [cytosol] + D-glucitol [cytosol]. D sorbitol transport in via proton symport, periplasmatic, no gene assigned.
- selenite [extracellular space] <-> selenite [periplasm]. selenite diffusion extracellular to periplasm, no gene assigned.
- selenate [extracellular space] <-> selenate [periplasm]. selenate diffusion extracellular to periplasm, no gene assigned.
- D-serine [extracellular space] <-> D-serine [periplasm]. D-serine diffusion extracellular to periplasm, no gene assigned.
- H+ [periplasm] + D-serine [periplasm] <-> H+ [cytosol] + D-serine [cytosol]. d_Serine transport via proton symport, periplasmatic, no gene assigned.
- L-serine [extracellular space] <-> L-serine [periplasm]. L-serine diffusion extracellular to periplasm, no gene assigned.
- H+ [periplasm] + L-serine [periplasm] -> H+ [cytosol] + L-serine [cytosol]. Major Facilitator (Mfs) Tcdb:2.A.18.8.1, periplasmatic, no gene assigned.
- L-serine [periplasm] <-> L-serine [cytosol]. Major Facilitator (Mfs) Tcdb:2.A.1.44.1, periplasmatic, no gene assigned.
- Siroheme [extracellular space] <-> Siroheme [periplasm]. Siroheme diffusion extracellular to periplasm, no gene assigned.
- ATP [cytosol] + H2O [cytosol] + Siroheme [periplasm] -> ADP [cytosol] + H+ [cytosol] + phosphate [cytosol] + Siroheme [cytosol]. Siroheme transport via ABC system, periplasmatic, no gene assigned.
- sulfate [extracellular space] <-> sulfate [periplasm]. sulfate diffusion extracellular to periplasm, no gene assigned.
- ATP [cytosol] + H2O [cytosol] + sulfate [periplasm] -> ADP [cytosol] + H+ [cytosol] + phosphate [cytosol] + sulfate [cytosol]. sulfate transport via ABC system, periplasmatic (EC 3.6.3.25), no gene assigned.
- Spermidine [extracellular space] <-> Spermidine [periplasm]. Spermidine diffusion extracellular to periplasm, no gene assigned.
- ATP [cytosol] + H2O [cytosol] + Spermidine [periplasm] -> ADP [cytosol] + H+ [cytosol] + phosphate [cytosol] + Spermidine [cytosol]. spermidine transport via ABC system, periplasmatic (EC 3.6.3.31), no gene assigned.
- Sucrose [extracellular space] <-> Sucrose [periplasm]. Sucrose diffusion extracellular to periplasm, no gene assigned.
- Phosphoenolpyruvate [cytosol] + Sucrose [periplasm] -> Pyruvate [cytosol] + Sucrose 6-phosphate [cytosol]. sucrose transport via PEP:Pyr PTS, periplasmatic, no gene assigned.
- Thiamin [extracellular space] <-> Thiamin [periplasm]. Thiamin diffusion extracellular to periplasm, no gene assigned.
- ATP [cytosol] + H2O [cytosol] + Thiamin [periplasm] -> ADP [cytosol] + H+ [cytosol] + phosphate [cytosol] + Thiamin [cytosol]. thiamine transport via ABC system, periplasmatic, no gene assigned.
- L-threonine [extracellular space] <-> L-threonine [periplasm]. L-threonine diffusion extracellular to periplasm, no gene assigned.
- H+ [periplasm] + L-threonine [periplasm] <-> H+ [cytosol] + L-threonine [cytosol]. L-threonine reversible transport via proton symport, periplasmatic, no gene assigned.
- Trimethylamine N-oxide [extracellular space] <-> Trimethylamine N-oxide [periplasm]. Trimethylamine N-oxide diffusion extracellular to periplasm, no gene assigned.
- trimethylamine [extracellular space] <-> trimethylamine [periplasm]. trimethylamine diffusion extracellular to periplasm, no gene assigned.
- Trehalose [extracellular space] <-> Trehalose [periplasm]. Trehalose diffusion extracellular to periplasm, no gene assigned.
- Phosphoenolpyruvate [cytosol] + Trehalose [periplasm] -> Pyruvate [cytosol] + alpha,alpha-Trehalose 6-phosphate [cytosol]. trehalose transport via PEP:Pyr PTS, periplasmatic (EC 2.7.1.69), no gene assigned.
- L-tryptophan [extracellular space] <-> L-tryptophan [periplasm]. L-tryptophan diffusion extracellular to periplasm, no gene assigned.
- H+ [periplasm] + L-tryptophan [periplasm] <-> H+ [cytosol] + L-tryptophan [cytosol]. L-tryptophan reversible transport via proton symport, periplasmatic, no gene assigned.
- thiosulfate(2-) [extracellular space] <-> thiosulfate(2-) [periplasm]. thiosulfate(2-) diffusion extracellular to periplasm, no gene assigned.
- ATP [cytosol] + H2O [cytosol] + thiosulfate(2-) [periplasm] -> ADP [cytosol] + H+ [cytosol] + phosphate [cytosol] + thiosulfate(2-) [cytosol]. thiosulfate transport via ABC system, periplasmatic (EC 3.6.3.25), no gene assigned.
- tetradecanoate (n-C14:0) [extracellular space] <-> tetradecanoate (n-C14:0) [periplasm]. tetradecanoate (n-C14:0) diffusion extracellular to periplasm, no gene assigned.
- H+ [periplasm] + tetradecanoate (n-C14:0) [periplasm] -> H+ [cytosol] + tetradecanoate (n-C14:0) [cytosol]. Tetradecanoate transport via proton symport, periplasmatic, no gene assigned.
- L-tyrosine [extracellular space] <-> L-tyrosine [periplasm]. L-tyrosine diffusion extracellular to periplasm, no gene assigned.
- H+ [periplasm] + L-tyrosine [periplasm] <-> H+ [cytosol] + L-tyrosine [cytosol]. L-tyrosine reversible transport via proton symport, periplasmatic, no gene assigned.
- uracil [extracellular space] <-> uracil [periplasm]. uracil diffusion extracellular to periplasm, no gene assigned.
- H+ [periplasm] + uracil [periplasm] -> H+ [cytosol] + uracil [cytosol]. uracil transport in via proton symport, periplasmatic, no gene assigned.
- L-valine [extracellular space] <-> L-valine [periplasm]. L-valine diffusion extracellular to periplasm, no gene assigned.
- ATP [cytosol] + H2O [cytosol] + L-valine [periplasm] -> ADP [cytosol] + H+ [cytosol] + phosphate [cytosol] + L-valine [cytosol]. L-valine transport via ABC system, periplasmatic, no gene assigned.
- H+ [periplasm] + L-valine [periplasm] <-> H+ [cytosol] + L-valine [cytosol]. L-valine reversible transport via proton symport, periplasmatic, no gene assigned.
- Xanthine [extracellular space] <-> Xanthine [periplasm]. Xanthine diffusion extracellular to periplasm, no gene assigned.
- H+ [periplasm] + Xanthine [periplasm] -> H+ [cytosol] + Xanthine [cytosol]. xanthine transport in via proton symport, periplasmatic, no gene assigned.
- xanthosine [extracellular space] <-> xanthosine [periplasm]. xanthosine diffusion extracellular to periplasm, no gene assigned.
- H+ [periplasm] + xanthosine [periplasm] <-> H+ [cytosol] + xanthosine [cytosol]. Xanthosine transport via proton symport (periplasm), periplasmatic, no gene assigned.
- aldehydo-D-xylose [extracellular space] <-> aldehydo-D-xylose [periplasm]. aldehydo-D-xylose diffusion extracellular to periplasm, no gene assigned.
- ATP [cytosol] + H2O [cytosol] + aldehydo-D-xylose [periplasm] -> ADP [cytosol] + H+ [cytosol] + phosphate [cytosol] + aldehydo-D-xylose [cytosol]. D-xylose transport via ABC system, periplasmatic, no gene assigned.
- aldehydo-D-xylose [periplasm] <-> aldehydo-D-xylose [cytosol]. D-Xylose Reversible Transport, periplasmatic, no gene assigned.
- Zinc [extracellular space] <-> Zinc [periplasm]. Zinc diffusion extracellular to periplasm, no gene assigned.
- ATP [cytosol] + H2O [cytosol] + Zinc [periplasm] -> ADP [cytosol] + H+ [cytosol] + phosphate [cytosol] + Zinc [cytosol]. zinc transport via ABC system, periplasmatic (EC 3.6.3.5), no gene assigned.